Glycerophospholipid metabolism in Clostridium paraputrificum AGR2156 (part 2 of 2)
Subsystem of AGORA2 Clostridium paraputrificum AGR2156, a genome-scale metabolic model of Clostridium paraputrificum AGR2156, version 2.01. It holds 184 reactions and 25 genes.

- H2O + Phosphatidylglycerophosphate (14-methyl-hexadecanoyl, anteiso-C17) => Phosphatidylglycerol (14-methyl-hexadecanoyl, anteiso-C17) + phosphate in the cytosol. anteisoheptadecanoyl-Phosphatidylglycerophosphate phosphohydrolase (EC 3.1.3.27), encoded by g.208693.CDS.2989 or g.208693.CDS.2254. MetaNetX MNXR28723.
- CDP-1,2-dianteisoheptadecanoylglycerol (14-methyl-hexadecanoyl, anteiso-C17) + L-serine => CMP + H+ + Phosphatidylserine (14-methyl-hexadecanoyl, anteiso-C17) in the cytosol. anteisoheptadecanoyl-CDPdiacylglycerol-serine O-phosphatidyltransferase (EC 2.7.8.8), encoded by g.208693.CDS.2018. MetaNetX MNXR28684.
- H+ + Phosphatidylserine (14-methyl-hexadecanoyl, anteiso-C17) => CO2 + Phosphatidylethanolamine (14-methyl-hexadecanoyl, anteiso-C17) in the cytosol. anteisoheptadecanoyl-phosphatidylserine decarboxylase (EC 4.1.1.65), encoded by g.208693.CDS.2609. MetaNetX MNXR28690.
- H2O + 1,2-dianteisoheptadecanoyl-sn-glycerol 3-phosphate (14-methyl-hexadecanoyl, anteiso-C17) => 1,2-Dianteisoheptadecanoyl-sn-glycerol + phosphate in the cytosol. anteisoheptadecanoyl-phosphatidic acid phosphatase (EC 3.1.3.4), no gene assigned. MetaNetX MNXR28696.
- 1,2-Dianteisoheptadecanoyl-sn-glycerol + UDPglucose <=> H+ + Monoglucosyl-1,2 dianteisoheptadecanoylglycerol + UDP in the cytosol. anteisoheptadecanoyl-UDP-glucosyltransferase (monoglucosyl), no gene assigned. MetaNetX MNXR80529.
- Monoglucosyl-1,2 dianteisoheptadecanoylglycerol + UDPglucose <=> Diglucosyl-1,2 dianteisoheptadecanoylglycerol + H+ + UDP in the cytosol. anteisoheptadecanoyl-UDP-glucosyltransferase (diglucosyl), no gene assigned. MetaNetX MNXR80520.
- 1,2-Dianteisoheptadecanoyl-sn-glycerol + ATP => ADP + H+ + 1,2-dianteisoheptadecanoyl-sn-glycerol 3-phosphate (14-methyl-hexadecanoyl, anteiso-C17) in the cytosol. anteisoheptadecanoyl-Diacylglycerol kinase (EC 2.7.1.107), encoded by g.208693.CDS.1844. MetaNetX MNXR28711.
- Glycerol 3-phosphate + H+ + fa1coa,Iso-C14:0 CoA Isotetradecanoyl-CoA => 1-isotetradecanoyl-sn-glycerol 3-phosphate (12-methyl-tridecanoyl, iso-C14) + CoA in the cytosol. isotetradecanoyl-glycerol-3-phosphate O-acyltransferase (EC 2.3.1.15), encoded by g.208693.CDS.1012 and g.208693.CDS.1352. MetaNetX MNXR28664.
- 1-isotetradecanoyl-sn-glycerol 3-phosphate (12-methyl-tridecanoyl, iso-C14) + fa1coa,Iso-C14:0 CoA Isotetradecanoyl-CoA => CoA + H+ + 1,2-diisotetradecanoyl-sn-glycerol 3-phosphate (12-methyl-tridecanoyl, iso-C14) in the cytosol. isotetradecanoyl-1-acylglycerol-3-phosphate O-acyltransferase (EC 2.3.1.51), encoded by g.208693.CDS.3195 or g.208693.CDS.2153 or g.208693.CDS.2515. MetaNetX MNXR28673.
- CTP + H+ + 1,2-diisotetradecanoyl-sn-glycerol 3-phosphate (12-methyl-tridecanoyl, iso-C14) => CDP-1,2-diisotetradecanoylglycerol (12-methyl-tridecanoyl, iso-C14) + Diphosphate in the cytosol. isotetradecanoyl-phosphatidate cytidylyltransferase (EC 2.7.7.41), encoded by g.208693.CDS.1620. MetaNetX MNXR80503.
- CDP-1,2-diisotetradecanoylglycerol (12-methyl-tridecanoyl, iso-C14) + Glycerol 3-phosphate => CMP + H+ + Phosphatidylglycerophosphate (12-methyltridecanoyl, iso-C14) in the cytosol. isotetradecanoyl-CDPdiacylglycerolsn-glycerol-3-phosphate 3-phosphatidyltransferase (EC 2.7.8.5), encoded by g.208693.CDS.1989. MetaNetX MNXR28718.
- H2O + Phosphatidylglycerophosphate (12-methyltridecanoyl, iso-C14) => Phosphatidylglycerol (12-methyltridecanoyl, iso-C14) + phosphate in the cytosol. isotetradecanoyl-Phosphatidylglycerophosphate phosphohydrolase (EC 3.1.3.27), encoded by g.208693.CDS.2989 or g.208693.CDS.2254. MetaNetX MNXR28724.
- CDP-1,2-diisotetradecanoylglycerol (12-methyl-tridecanoyl, iso-C14) + L-serine => CMP + H+ + Phosphatidylserine (12-methyl-tridecanoyl, iso-C14) in the cytosol. isotetradecanoyl-CDPdiacylglycerol-serine O-phosphatidyltransferase (EC 2.7.8.8), encoded by g.208693.CDS.2018. MetaNetX MNXR28685.
- H+ + Phosphatidylserine (12-methyl-tridecanoyl, iso-C14) => CO2 + Phosphatidylethanolamine (12-methyl-tridecanoyl, iso-C14) in the cytosol. isotetradecanoyl-phosphatidylserine decarboxylase (EC 4.1.1.65), encoded by g.208693.CDS.2609. MetaNetX MNXR28691.
- Glycerol 3-phosphate + H+ + fa3coa,Iso-C15:0 CoA Isopentadecanoyl-CoA => 1-isopentadecanoyl-sn-glycerol 3-phosphate (13-methyl-tetradecanoyl, iso-C15) + CoA in the cytosol. isopentadecanoyl-glycerol-3-phosphate O-acyltransferase (EC 2.3.1.15), encoded by g.208693.CDS.1352 and g.208693.CDS.1012. MetaNetX MNXR28665.
- 1-isopentadecanoyl-sn-glycerol 3-phosphate (13-methyl-tetradecanoyl, iso-C15) + fa3coa,Iso-C15:0 CoA Isopentadecanoyl-CoA => CoA + H+ + 1,2-diisopentadecanoyl-sn-glycerol 3-phosphate (13-methyl-tetradecanoyl, iso-C15) in the cytosol. isopentadecanoyl-1-acylglycerol-3-phosphate O-acyltransferase (EC 2.3.1.51), encoded by g.208693.CDS.2153 or g.208693.CDS.3195 or g.208693.CDS.2515. MetaNetX MNXR28674.
- CTP + H+ + 1,2-diisopentadecanoyl-sn-glycerol 3-phosphate (13-methyl-tetradecanoyl, iso-C15) => CDP-1,2-diisopentadecanoylglycerol (13-methyl-tetradecanoyl, iso-C15) + Diphosphate in the cytosol. isopentadecanoyl-phosphatidate cytidylyltransferase (EC 2.7.7.41), encoded by g.208693.CDS.1620. MetaNetX MNXR80504.
- CDP-1,2-diisopentadecanoylglycerol (13-methyl-tetradecanoyl, iso-C15) + Glycerol 3-phosphate => CMP + H+ + Phosphatidylglycerophosphate (13-methyltetradecanoyl, iso-C15) in the cytosol. isopentadecanoyl-CDPdiacylglycerolsn-glycerol-3-phosphate 3-phosphatidyltransferase (EC 2.7.8.5), encoded by g.208693.CDS.1989. MetaNetX MNXR28719.
- H2O + Phosphatidylglycerophosphate (13-methyltetradecanoyl, iso-C15) => Phosphatidylglycerol (13-methyltetradecanoyl, iso-C15) + phosphate in the cytosol. isopentadecanoyl-Phosphatidylglycerophosphate phosphohydrolase (EC 3.1.3.27), encoded by g.208693.CDS.2989 or g.208693.CDS.2254. MetaNetX MNXR28725.
- CDP-1,2-diisopentadecanoylglycerol (13-methyl-tetradecanoyl, iso-C15) + L-serine => CMP + H+ + Phosphatidylserine (13-methyl-tetradecanoyl, iso-C15) in the cytosol. isopentadecanoyl-CDPdiacylglycerol-serine O-phosphatidyltransferase (EC 2.7.8.8), encoded by g.208693.CDS.2018. MetaNetX MNXR28686.
- H+ + Phosphatidylserine (13-methyl-tetradecanoyl, iso-C15) => CO2 + Phosphatidylethanolamine (13-methyl-tetradecanoyl, iso-C15) in the cytosol. isopentadecanoyl-phosphatidylserine decarboxylase (EC 4.1.1.65), encoded by g.208693.CDS.2609. MetaNetX MNXR28692.
- Glycerol 3-phosphate + H+ + fa6coa,Iso-C16:0 CoA Isohexadecanoyl-CoA => 1-isohexadecanoyl-sn-glycerol 3-phosphate (14-methyl-pentadecanoyl, iso-C16) + CoA in the cytosol. isohexadecanoyl-glycerol-3-phosphate O-acyltransferase (EC 2.3.1.15), encoded by g.208693.CDS.1352 and g.208693.CDS.1012. MetaNetX MNXR28667.
- 1-isohexadecanoyl-sn-glycerol 3-phosphate (14-methyl-pentadecanoyl, iso-C16) + fa6coa,Iso-C16:0 CoA Isohexadecanoyl-CoA => CoA + H+ + 1,2-diisohexadecanoyl-sn-glycerol 3-phosphate (14-methyl-pentadecanoyl, iso-C16) in the cytosol. isohexadecanoyl-1-acylglycerol-3-phosphate O-acyltransferase (EC 2.3.1.51), encoded by g.208693.CDS.2515 or g.208693.CDS.2153 or g.208693.CDS.3195. MetaNetX MNXR28676.
- CTP + H+ + 1,2-diisohexadecanoyl-sn-glycerol 3-phosphate (14-methyl-pentadecanoyl, iso-C16) => CDP-1,2-diisohexadecanoylglycerol (14-methyl-pentadecanoyl, iso-C16) + Diphosphate in the cytosol. isohexadecanoyl-phosphatidate cytidylyltransferase (EC 2.7.7.41), encoded by g.208693.CDS.1620. MetaNetX MNXR80506.
- CDP-1,2-diisohexadecanoylglycerol (14-methyl-pentadecanoyl, iso-C16) + Glycerol 3-phosphate => CMP + H+ + Phosphatidylglycerophosphate (14-methylpentadecanoyl, iso-C16) in the cytosol. isohexadecanoyl-CDPdiacylglycerolsn-glycerol-3-phosphate 3-phosphatidyltransferase (EC 2.7.8.5), encoded by g.208693.CDS.1989. MetaNetX MNXR28721.
- H2O + Phosphatidylglycerophosphate (14-methylpentadecanoyl, iso-C16) => Phosphatidylglycerol (14-methylpentadecanoyl, iso-C16) + phosphate in the cytosol. isohexadecanoyl-Phosphatidylglycerophosphate phosphohydrolase (EC 3.1.3.27), encoded by g.208693.CDS.2989 or g.208693.CDS.2254. MetaNetX MNXR28727.
- CDP-1,2-diisohexadecanoylglycerol (14-methyl-pentadecanoyl, iso-C16) + L-serine => CMP + H+ + Phosphatidylserine (14-methyl-pentadecanoyl, iso-C16) in the cytosol. isohexadecanoyl-CDPdiacylglycerol-serine O-phosphatidyltransferase (EC 2.7.8.8), encoded by g.208693.CDS.2018. MetaNetX MNXR28688.
- H+ + Phosphatidylserine (14-methyl-pentadecanoyl, iso-C16) => CO2 + Phosphatidylethanolamine (14-methyl-pentadecanoyl, iso-C16) in the cytosol. isohexadecanoyl-phosphatidylserine decarboxylase (EC 4.1.1.65), encoded by g.208693.CDS.2609. MetaNetX MNXR28694.
- Glycerol 3-phosphate + fa11coa, Iso-C17:0 CoA Isoheptadecanoyl-CoA => 1-isoheptadecanoyl-sn-glycerol 3-phosphate (15-methyl-hexadecanoyl, iso-C17) + CoA in the cytosol. isoheptadecanoyl-glycerol-3-phosphate O-acyltransferase (EC 2.3.1.15), encoded by g.208693.CDS.1352 and g.208693.CDS.1012. MetaNetX MNXR28662.
- 1-isoheptadecanoyl-sn-glycerol 3-phosphate (15-methyl-hexadecanoyl, iso-C17) + fa11coa, Iso-C17:0 CoA Isoheptadecanoyl-CoA => CoA + 1,2-diisoheptadecanoyl-sn-glycerol 3-phosphate (15-methyl-hexadecanoyl, iso-C17) in the cytosol. isoheptadecanoyl-1-acylglycerol-3-phosphate O-acyltransferase (EC 2.3.1.51), encoded by g.208693.CDS.2515 or g.208693.CDS.2153 or g.208693.CDS.3195. MetaNetX MNXR28672.
- CTP + H+ + 1,2-diisoheptadecanoyl-sn-glycerol 3-phosphate (15-methyl-hexadecanoyl, iso-C17) => CDP-1,2-diisoheptadecanoylglycerol (15-methyl-hexadecanoyl, iso-C17) + Diphosphate in the cytosol. isoheptadecanoyl-phosphatidate cytidylyltransferase (EC 2.7.7.41), encoded by g.208693.CDS.1620. MetaNetX MNXR80501.
- CDP-1,2-diisoheptadecanoylglycerol (15-methyl-hexadecanoyl, iso-C17) + Glycerol 3-phosphate => CMP + H+ + Phosphatidylglycerophosphate (15-methyl-hexadecanoyl, iso-C17) in the cytosol. isoheptadecanoyl-CDPdiacylglycerolsn-glycerol-3-phosphate 3-phosphatidyltransferase (EC 2.7.8.5), encoded by g.208693.CDS.1989. MetaNetX MNXR28716.
- H2O + Phosphatidylglycerophosphate (15-methyl-hexadecanoyl, iso-C17) => Phosphatidylglycerol (15-methyl-hexadecanoyl, iso-C17) + phosphate in the cytosol. isoheptadecanoyl-Phosphatidylglycerophosphate phosphohydrolase (EC 3.1.3.27), encoded by g.208693.CDS.2989 or g.208693.CDS.2254. MetaNetX MNXR28722.
- CDP-1,2-diisoheptadecanoylglycerol (15-methyl-hexadecanoyl, iso-C17) + L-serine => CMP + H+ + Phosphatidylserine (15-methyl-hexadecanoyl, iso-C17) in the cytosol. isoheptadecanoyl-CDPdiacylglycerol-serine O-phosphatidyltransferase (EC 2.7.8.8), encoded by g.208693.CDS.2018. MetaNetX MNXR28683.
- H+ + Phosphatidylserine (15-methyl-hexadecanoyl, iso-C17) => CO2 + Phosphatidylethanolamine (15-methyl-hexadecanoyl, iso-C17) in the cytosol. isoheptadecanoyl-phosphatidylserine decarboxylase (EC 4.1.1.65), encoded by g.208693.CDS.2609. MetaNetX MNXR28689.
- H2O + 1,2-diisoheptadecanoyl-sn-glycerol 3-phosphate (15-methyl-hexadecanoyl, iso-C17) => 1,2-Diisoheptadecanoyl-sn-glycerol + phosphate in the cytosol. isoheptadecanoyl-phosphatidic acid phosphatase (EC 3.1.3.4), no gene assigned. MetaNetX MNXR28695.
- 1,2-Diisoheptadecanoyl-sn-glycerol + ATP => ADP + H+ + 1,2-diisoheptadecanoyl-sn-glycerol 3-phosphate (15-methyl-hexadecanoyl, iso-C17) in the cytosol. isoheptadecanoyl-Diacylglycerol kinase (EC 2.7.1.107), encoded by g.208693.CDS.1844. MetaNetX MNXR28710.
- CTP + Glycerol 3-phosphate + H+ => CDPglycerol + Diphosphate in the cytosol. glycerol-3-phosphate cytidylyltransferase (EC 2.7.7.39), no gene assigned. MetaNetX MNXR99874.
- Glycerol 3-phosphate + NADP+ => Dihydroxyacetone phosphate + H+ + NADPH in the cytosol. glycerol-3-phosphate dehydrogenase (NADP) (EC 1.1.1.94), encoded by g.208693.CDS.1845 or g.208693.CDS.1845. Rhea 11099; KEGG R00844; MetaNetX MNXR99877.
- FAD + Glycerol 3-phosphate => Dihydroxyacetone phosphate + FADH2 in the cytosol. glycerol 3 phosphate dehydrogenase FAD irreversible, encoded by g.208693.CDS.2313.
- CDP-1,2-ditetradecanoylglycerol + L-serine => CMP + H+ + phosphatidylserine (ditetradecanoyl, n-C14:0) in the cytosol. Phosphatidylserine syntase (n-C14:0) (EC 2.7.8.8), encoded by g.208693.CDS.2018. MetaNetX MNXR69813.
- H+ + phosphatidylserine (ditetradecanoyl, n-C14:0) => CO2 + phosphatidylethanolamine (ditetradecanoyl, n-C14:0) in the cytosol. Phosphatidylserine decarboxylase (n-C14:0) (EC 4.1.1.65), encoded by g.208693.CDS.2609. MetaNetX MNXR69802.
- Acetyl-CoA + H2O + 2,3,4,5-Tetrahydrodipicolinate <=> N Acetyl L 2 amino 6 oxopimelate + CoA in the cytosol. apolipoprotein N acyl transferase (EC 2.3.1.-), encoded by g.208693.CDS.1712. MetaNetX MNXR7835.
- 1,2-Diacyl-sn-glycerol (didodecanoyl, n-C12:0) + ATP => ADP + H+ + 1,2-didodecanoyl-sn-glycerol 3-phosphate in the cytosol. diacylglycerol kinase (n-C12:0) (EC 2.7.1.107), encoded by g.208693.CDS.1844. MetaNetX MNXR94179.
- 1,2-Diacyl-sn-glycerol (ditetradecanoyl, n-C14:0) + ATP => ADP + H+ + 1,2-ditetradecanoyl-sn-glycerol 3-phosphate in the cytosol. diacylglycerol kinase (n-C14:0) (EC 2.7.1.107), encoded by g.208693.CDS.1844. MetaNetX MNXR94180.
- 1,2-Diacyl-sn-glycerol (ditetradec-7-enoyl, n-C14:1) + ATP => ADP + H+ + 1,2-ditetradec-7-enoyl-sn-glycerol 3-phosphate in the cytosol. diacylglycerol kinase (n-C14:1) (EC 2.7.1.107), encoded by g.208693.CDS.1844. MetaNetX MNXR94181.
- 1,2-Diacyl-sn-glycerol (dihexadecanoyl, n-C16:0) + ATP => ADP + H+ + 1,2-dihexadecanoyl-sn-glycerol 3-phosphate in the cytosol. diacylglycerol kinase (n-C16:0) (EC 2.7.1.107), encoded by g.208693.CDS.1844. MetaNetX MNXR82117.
- 1,2-Diacyl-sn-glycerol (dihexadec-9-enoyl, n-C16:1) + ATP => ADP + H+ + 1,2-dihexadec-9-enoyl-sn-glycerol 3-phosphate in the cytosol. diacylglycerol kinase (n-C16:1) (EC 2.7.1.107), encoded by g.208693.CDS.1844. MetaNetX MNXR94182.
- 1,2-Diacyl-sn-glycerol (dioctadecanoyl, n-C18:0) + ATP => ADP + H+ + 1,2-dioctadecanoyl-sn-glycerol 3-phosphate in the cytosol. diacylglycerol kinase (n-C18:0) (EC 2.7.1.107), encoded by g.208693.CDS.1844. MetaNetX MNXR94183.
- 1,2-Diacyl-sn-glycerol (dioctadec-11-enoyl, n-C18:1) + ATP => ADP + H+ + 1,2-dioctadec-11-enoyl-sn-glycerol 3-phosphate in the cytosol. diacylglycerol kinase (n-C18:1) (EC 2.7.1.107), encoded by g.208693.CDS.1844. MetaNetX MNXR94184.
- 1,2-Dianteisopentadecanoyl-sn-glycerol + ATP => ADP + H+ + 1,2-dianteisopentadecanoyl-sn-glycerol 3-phosphate (12-methyl-tetradecanoyl, anteiso-C15) in the cytosol. anteisopentadecanoyl-Diacylglycerol kinase (EC 2.7.1.107), encoded by g.208693.CDS.1844. MetaNetX MNXR28714.
- 1,2-Diisohexadecanoyl-sn-glycerol + ATP => ADP + H+ + 1,2-diisohexadecanoyl-sn-glycerol 3-phosphate (14-methyl-pentadecanoyl, iso-C16) in the cytosol. isohexadecanoyl-Diacylglycerol kinase (EC 2.7.1.107), encoded by g.208693.CDS.1844. MetaNetX MNXR28715.
- 1,2-Diisopentadecanoyl-sn-glycerol + ATP => ADP + H+ + 1,2-diisopentadecanoyl-sn-glycerol 3-phosphate (13-methyl-tetradecanoyl, iso-C15) in the cytosol. isopentadecanoyl-Diacylglycerol kinase (EC 2.7.1.107), encoded by g.208693.CDS.1844. MetaNetX MNXR28713.
- 1,2-Diisotetradecanoyl-sn-glycerol + ATP => ADP + H+ + 1,2-diisotetradecanoyl-sn-glycerol 3-phosphate (12-methyl-tridecanoyl, iso-C14) in the cytosol. isotetradecanoyl-Diacylglycerol kinase (EC 2.7.1.107), encoded by g.208693.CDS.1844. MetaNetX MNXR28712.
- 1-Acyl-sn-glycero-3-phosphoethanolamine (n-C12:0) + H2O => laurate + sn-Glycero-3-phosphoethanolamine + H+ in the cytosol. Lysophospholipase L1 (2-acylglycerophosphoethanolamine, n-C12:0) (EC 3.1.1.5), encoded by g.208693.CDS.2779. MetaNetX MNXR94194.
- 1-Acyl-sn-glycero-3-phosphoethanolamine (n-C14:0) + H2O => sn-Glycero-3-phosphoethanolamine + H+ + tetradecanoate (n-C14:0) in the cytosol. Lysophospholipase L1 (2-acylglycerophosphoethanolamine, n-C14:0) (EC 3.1.1.5), encoded by g.208693.CDS.2779. MetaNetX MNXR3277.
- 1-Acyl-sn-glycero-3-phosphoethanolamine (n-C14:1) + H2O => sn-Glycero-3-phosphoethanolamine + H+ + tetradecenoate (n-C14:1) in the cytosol. Lysophospholipase L1 (2-acylglycerophosphoethanolamine, n-C14:1) (EC 3.1.1.5), encoded by g.208693.CDS.2779. MetaNetX MNXR94195.
- 1-Acyl-sn-glycero-3-phosphoethanolamine (n-C16:0) + H2O => sn-Glycero-3-phosphoethanolamine + H+ + Hexadecanoate (n-C16:0) in the cytosol. Lysophospholipase L1 (2-acylglycerophosphoethanolamine, n-C16:0) (EC 3.1.1.5), encoded by g.208693.CDS.2779. MetaNetX MNXR3279.
- 1-Acyl-sn-glycero-3-phosphoethanolamine (n-C16:1) + H2O => sn-Glycero-3-phosphoethanolamine + H+ + Hexadecenoate (n-C16:1) in the cytosol. Lysophospholipase L1 (2-acylglycerophosphoethanolamine, n-C16:1) (EC 3.1.1.5), encoded by g.208693.CDS.2779. MetaNetX MNXR94196.
- 1-Acyl-sn-glycero-3-phosphoethanolamine (n-C18:0) + H2O => sn-Glycero-3-phosphoethanolamine + H+ + octadecanoate (n-C18:0) in the cytosol. Lysophospholipase L1 (2-acylglycerophosphoethanolamine, n-C18:0) (EC 3.1.1.5), encoded by g.208693.CDS.2779. MetaNetX MNXR80382.
- 1-Acyl-sn-glycero-3-phosphoethanolamine (n-C18:1) + H2O => sn-Glycero-3-phosphoethanolamine + H+ + octadecenoate (n-C18:1) in the cytosol. Lysophospholipase L1 (2-acylglycerophosphoethanolamine, n-C18:1) (EC 3.1.1.5), encoded by g.208693.CDS.2779. MetaNetX MNXR80383.
- 1-Acyl-sn-glycero-3-phosphoglycerol (n-C12:0) + H2O => laurate + Glycerophosphoglycerol + H+ in the cytosol. Lysophospholipase L1 (2-acylglycerophosphoglycerol, n-C12:0) (EC 3.1.1.5), encoded by g.208693.CDS.2779. MetaNetX MNXR94197.
- 1-Acyl-sn-glycero-3-phosphoglycerol (n-C14:0) + H2O => Glycerophosphoglycerol + H+ + tetradecanoate (n-C14:0) in the cytosol. Lysophospholipase L1 (2-acylglycerophosphoglycerol, n-C14:0) (EC 3.1.1.5), encoded by g.208693.CDS.2779. MetaNetX MNXR94198.
- 1-Acyl-sn-glycero-3-phosphoglycerol (n-C14:1) + H2O => Glycerophosphoglycerol + H+ + tetradecenoate (n-C14:1) in the cytosol. Lysophospholipase L1 (2-acylglycerophosphoglycerol, n-C14:1) (EC 3.1.1.5), encoded by g.208693.CDS.2779. MetaNetX MNXR94199.
- 1-Acyl-sn-glycero-3-phosphoglycerol (n-C16:0) + H2O => Glycerophosphoglycerol + H+ + Hexadecanoate (n-C16:0) in the cytosol. Lysophospholipase L1 (2-acylglycerophosphoglycerol, n-C16:0) (EC 3.1.1.5), encoded by g.208693.CDS.2779. MetaNetX MNXR94200.
- 1-Acyl-sn-glycero-3-phosphoglycerol (n-C16:1) + H2O => Glycerophosphoglycerol + H+ + Hexadecenoate (n-C16:1) in the cytosol. Lysophospholipase L1 (2-acylglycerophosphoglycerol, n-C16:1) (EC 3.1.1.5), encoded by g.208693.CDS.2779. MetaNetX MNXR94201.
- 1-Acyl-sn-glycero-3-phosphoglycerol (n-C18:0) + H2O => Glycerophosphoglycerol + H+ + octadecanoate (n-C18:0) in the cytosol. Lysophospholipase L1 (2-acylglycerophosphoglycerol, n-C18:0) (EC 3.1.1.5), encoded by g.208693.CDS.2779. MetaNetX MNXR94202.
- 1-Acyl-sn-glycero-3-phosphoglycerol (n-C18:1) + H2O => Glycerophosphoglycerol + H+ + octadecenoate (n-C18:1) in the cytosol. Lysophospholipase L1 (2-acylglycerophosphoglycerol, n-C18:1) (EC 3.1.1.5), encoded by g.208693.CDS.2779. MetaNetX MNXR69346.
- 2-dodecanoyl-sn-glycerol 3-phosphate + H2O => laurate + Glycerol 3-phosphate + 2 H+ in the cytosol. Lysophospholipase L2 (2-acylglycerophosphotidate, n-C12:0) (EC 3.1.1.5), encoded by g.208693.CDS.2779. MetaNetX MNXR69347.
- 2-tetradecanoyl-sn-glycerol 3-phosphate + H2O => Glycerol 3-phosphate + 2 H+ + tetradecanoate (n-C14:0) in the cytosol. Lysophospholipase L2 (2-acylglycerophosphotidate, n-C14:0) (EC 3.1.1.5), encoded by g.208693.CDS.2779. MetaNetX MNXR69348.
- 2-tetradec-7-enoyl-sn-glycerol 3-phosphate + H2O => Glycerol 3-phosphate + 2 H+ + tetradecenoate (n-C14:1) in the cytosol. Lysophospholipase L2 (2-acylglycerophosphotidate, n-C14:1) (EC 3.1.1.5), encoded by g.208693.CDS.2779. MetaNetX MNXR69349.
- 2-hexadecanoyl-sn-glycerol 3-phosphate + H2O => Glycerol 3-phosphate + 2 H+ + Hexadecanoate (n-C16:0) in the cytosol. Lysophospholipase L2 (2-acylglycerophosphotidate, n-C16:0) (EC 3.1.1.5), encoded by g.208693.CDS.2779. MetaNetX MNXR83224.
- 2-hexadec-9-enoyl-sn-glycerol 3-phosphate + H2O => Glycerol 3-phosphate + 2 H+ + Hexadecenoate (n-C16:1) in the cytosol. Lysophospholipase L2 (2-acylglycerophosphotidate, n-C16:1) (EC 3.1.1.5), encoded by g.208693.CDS.2779. MetaNetX MNXR80385.
- 2-octadecanoyl-sn-glycerol 3-phosphate + H2O => Glycerol 3-phosphate + 2 H+ + octadecanoate (n-C18:0) in the cytosol. Lysophospholipase L2 (2-acylglycerophosphotidate, n-C18:0) (EC 3.1.1.5), encoded by g.208693.CDS.2779. MetaNetX MNXR83225.
- 2-octadec-11-enoyl-sn-glycerol 3-phosphate + H2O => Glycerol 3-phosphate + 2 H+ + octadecenoate (n-C18:1) in the cytosol. Lysophospholipase L2 (2-acylglycerophosphotidate, n-C18:1) (EC 3.1.1.5), encoded by g.208693.CDS.2779. MetaNetX MNXR69352.
- 2-Acyl-sn-glycero-3-phosphoethanolamine (n-C12:0) + H2O => laurate + sn-Glycero-3-phosphoethanolamine + H+ in the cytosol. Lysophospholipase L2 (2-acylglycerophosphoethanolamine, n-C12:0) (EC 3.1.1.5), encoded by g.208693.CDS.2779. MetaNetX MNXR94217.
- 2-Acyl-sn-glycero-3-phosphoethanolamine (n-C14:0) + H2O => sn-Glycero-3-phosphoethanolamine + H+ + tetradecanoate (n-C14:0) in the cytosol. Lysophospholipase L2 (2-acylglycerophosphoethanolamine, n-C14:0) (EC 3.1.1.5), encoded by g.208693.CDS.2779. MetaNetX MNXR3312.
- 2-Acyl-sn-glycero-3-phosphoethanolamine (n-C14:1) + H2O => sn-Glycero-3-phosphoethanolamine + H+ + tetradecenoate (n-C14:1) in the cytosol. Lysophospholipase L2 (2-acylglycerophosphoethanolamine, n-C14:1) (EC 3.1.1.5), encoded by g.208693.CDS.2779. MetaNetX MNXR94218.
- 2-Acyl-sn-glycero-3-phosphoethanolamine (n-C16:0) + H2O => sn-Glycero-3-phosphoethanolamine + H+ + Hexadecanoate (n-C16:0) in the cytosol. Lysophospholipase L2 (2-acylglycerophosphoethanolamine, n-C16:0) (EC 3.1.1.5), encoded by g.208693.CDS.2779. MetaNetX MNXR69370.
- 2-Acyl-sn-glycero-3-phosphoethanolamine (n-C16:1) + H2O => sn-Glycero-3-phosphoethanolamine + H+ + Hexadecenoate (n-C16:1) in the cytosol. Lysophospholipase L2 (2-acylglycerophosphoethanolamine, n-C16:1) (EC 3.1.1.5), encoded by g.208693.CDS.2779. MetaNetX MNXR94219.
- 2-Acyl-sn-glycero-3-phosphoethanolamine (n-C18:0) + H2O => sn-Glycero-3-phosphoethanolamine + H+ + octadecanoate (n-C18:0) in the cytosol. Lysophospholipase L2 (2-acylglycerophosphoethanolamine, n-C18:0) (EC 3.1.1.5), encoded by g.208693.CDS.2779. MetaNetX MNXR69371.
- 2-Acyl-sn-glycero-3-phosphoethanolamine (n-C18:1) + H2O => sn-Glycero-3-phosphoethanolamine + H+ + octadecenoate (n-C18:1) in the cytosol. Lysophospholipase L2 (2-acylglycerophosphoethanolamine, n-C18:1) (EC 3.1.1.5), encoded by g.208693.CDS.2779. MetaNetX MNXR94220.
- 2-Acyl-sn-glycero-3-phosphoglycerol (n-C12:0) + H2O => laurate + Glycerophosphoglycerol + H+ in the cytosol. Lysophospholipase L2 (2-acylglycerophosphoglycerol, n-C12:0) (EC 3.1.1.5), encoded by g.208693.CDS.2779. MetaNetX MNXR94221.
- 2-Acyl-sn-glycero-3-phosphoglycerol (n-C14:0) + H2O => Glycerophosphoglycerol + H+ + tetradecanoate (n-C14:0) in the cytosol. Lysophospholipase L2 (2-acylglycerophosphoglycerol, n-C14:0) (EC 3.1.1.5), encoded by g.208693.CDS.2779. MetaNetX MNXR94222.
- 2-Acyl-sn-glycero-3-phosphoglycerol (n-C14:1) + H2O => Glycerophosphoglycerol + H+ + tetradecenoate (n-C14:1) in the cytosol. Lysophospholipase L2 (2-acylglycerophosphoglycerol, n-C14:1) (EC 3.1.1.5), encoded by g.208693.CDS.2779. MetaNetX MNXR94223.
- 2-Acyl-sn-glycero-3-phosphoglycerol (n-C16:0) + H2O => Glycerophosphoglycerol + H+ + Hexadecanoate (n-C16:0) in the cytosol. Lysophospholipase L2 (2-acylglycerophosphoglycerol, n-C16:0) (EC 3.1.1.5), encoded by g.208693.CDS.2779. MetaNetX MNXR94224.
- 2-Acyl-sn-glycero-3-phosphoglycerol (n-C16:1) + H2O => Glycerophosphoglycerol + H+ + Hexadecenoate (n-C16:1) in the cytosol. Lysophospholipase L2 (2-acylglycerophosphoglycerol, n-C16:1) (EC 3.1.1.5), encoded by g.208693.CDS.2779. MetaNetX MNXR94225.
- 2-Acyl-sn-glycero-3-phosphoglycerol (n-C18:0) + H2O => Glycerophosphoglycerol + H+ + octadecanoate (n-C18:0) in the cytosol. Lysophospholipase L2 (2-acylglycerophosphoglycerol, n-C18:0) (EC 3.1.1.5), encoded by g.208693.CDS.2779. MetaNetX MNXR94226.
- 2-Acyl-sn-glycero-3-phosphoglycerol (n-C18:1) + H2O => Glycerophosphoglycerol + H+ + octadecenoate (n-C18:1) in the cytosol. Lysophospholipase L2 (2-acylglycerophosphoglycerol, n-C18:1) (EC 3.1.1.5), encoded by g.208693.CDS.2779. MetaNetX MNXR94227.
- CTP + O-phosphonatoethanaminium(1-) + H+ => CDP-ethanolamine(1-) + Diphosphate in the cytosol. Phosphoethanolamine Cytidyltransferase (EC 2.7.7.14), encoded by g.208693.CDS.357. Rhea 24595; KEGG R02038; MetaNetX MNXR102498.